One subsystem of SRR9222196.asm1 (Gibbons-Lab/2021_microbiome_course_data), a genome-scale metabolic model of an organism or community that the file does not name: 161 reactions and 133 genes.
The model file names no subsystems; reactions are grouped by the subsystem or pathway that their identifiers have in BiGG, VMH, KEGG or MetaCyc, so a group may be only a fragment of its pathway.

1. 2 Phosphoglycolate transport inout via proton symport
   2-Phosphoglycolate [extracellular space] + H+ [extracellular space] <-> 2-Phosphoglycolate [cytosol] + H+ [cytosol]

2. MNXR68734
   4-Hydroxy-benzyl alcohol [extracellular space] <-> 4-Hydroxy-benzyl alcohol [cytosol]

3. Trans-4-Hydroxy-L-proline transport (transport mechanism unknown - evidence from biolog data)
   Trans 4 Hydroxy L proline [extracellular space] <-> Trans 4 Hydroxy L proline [cytosol]

4. N-Acetyl-D-glucosamine transport via PEP:Pyr PTS
   N-Acetyl-D-glucosamine [extracellular space] + Phosphoenolpyruvate [cytosol] -> N-Acetyl-D-glucosamine 6-phosphate [cytosol] + Pyruvate [cytosol]
   Genes: k141_30_55

5. Dipeptide transport via ABC system ala-gln
   Ala-Gln [extracellular space] + ATP [cytosol] + H2O [cytosol] -> ADP [cytosol] + Ala-Gln [cytosol] + H+ [cytosol] + Phosphate [cytosol]

6. Dipeptide transport via ABC system ala-gly
   L-alanylglycine [extracellular space] + ATP [cytosol] + H2O [cytosol] -> ADP [cytosol] + L-alanylglycine [cytosol] + H+ [cytosol] + Phosphate [cytosol]

7. Dipeptide transport via ABC system ala-his
   Ala-His [extracellular space] + ATP [cytosol] + H2O [cytosol] -> ADP [cytosol] + Ala-His [cytosol] + H+ [cytosol] + Phosphate [cytosol]

8. Dipeptide transport via ABC system ala-leu
   Ala-Leu [extracellular space] + ATP [cytosol] + H2O [cytosol] -> ADP [cytosol] + Ala-Leu [cytosol] + H+ [cytosol] + Phosphate [cytosol]

9. Dipeptide transport via ABC system ala-thr
   Ala-L-Thr-L [extracellular space] + ATP [cytosol] + H2O [cytosol] -> ADP [cytosol] + Ala-L-Thr-L [cytosol] + H+ [cytosol] + Phosphate [cytosol]

10. L-alanine transport via ABC system
   L-Alanine [extracellular space] + ATP [cytosol] + H2O [cytosol] -> ADP [cytosol] + L-Alanine [cytosol] + H+ [cytosol] + Phosphate [cytosol]
   Genes: k141_12_26 or k141_12_27 or k141_37_209 or k141_37_27 or (k141_23_10 and k141_23_11 and k141_23_7 and k141_23_9 and k141_28_139)

11. D-Allose transport (transport mechanism unknown - evidence from biolog data)
   D-Allose [extracellular space] <-> D-Allose [cytosol]

12. ARBT6Pt
   Arbutin 6-phosphate [extracellular space] <-> Arbutin 6-phosphate [cytosol]

13. Arbutin transport via PEPPyr PTS
   Arbutin [extracellular space] + Phosphoenolpyruvate [cytosol] -> Arbutin 6-phosphate [cytosol] + Pyruvate [cytosol]
   Genes: k141_30_55

14. L-arabinose transport via proton symport
   L-Arabinose [extracellular space] + H+ [extracellular space] -> L-Arabinose [cytosol] + H+ [cytosol]
   Genes: k141_42_55

15. Arginineornithine antiporter
   L-Arginine [extracellular space] + L Ornithine [cytosol] <-> L-Arginine [cytosol] + L Ornithine [extracellular space]
   Genes: k141_29_43

16. L-aspartate transport via ABC system, EC 3.6.3.21
   L-Aspartate [extracellular space] + ATP [cytosol] + H2O [cytosol] -> ADP [cytosol] + L-Aspartate [cytosol] + H+ [cytosol] + Phosphate [cytosol]
   Genes: k141_12_26 or k141_12_27 or k141_37_209 or k141_37_27 or (k141_12_26 and k141_12_27)

17. L aspartate reversible transport via proton symport
   L-Aspartate [extracellular space] + H+ [extracellular space] -> L-Aspartate [cytosol] + H+ [cytosol]
   Genes: k141_29_111 or k141_37_173 or k141_37_330

18. Biotin ABC transporter
   ATP [cytosol] + Biotin [extracellular space] + H2O [cytosol] -> ADP [cytosol] + Biotin [cytosol] + H+ [cytosol] + Phosphate [cytosol]
   Genes: k141_47_33 and k141_47_34 and k141_47_35

19. Calcium efflux  via ABC system, EC 3.6.3.8
   ATP [cytosol] + Calcium [cytosol] + H2O [cytosol] -> ADP [cytosol] + Calcium [extracellular space] + H+ [cytosol] + Phosphate [cytosol]
   Genes: k141_34_7

20. Cadmium transport out via ABC system, EC 3.6.3.3, 3.6.3.46
   ATP [cytosol] + Cadmium [cytosol] + H2O [cytosol] -> ADP [cytosol] + Cadmium [extracellular space] + H+ [cytosol] + Phosphate [cytosol]
   Genes: k141_16_98 or k141_47_43

21. Cellobiose transport (transport mechanism unknown - evidence from biolog data)
   Cellobiose [extracellular space] <-> Cellobiose [cytosol]

22. Cellobiose transport via ATP transporter
   ATP [cytosol] + Cellobiose [extracellular space] + H2O [cytosol] -> ADP [cytosol] + Cellobiose [cytosol] + H+ [cytosol] + Phosphate [cytosol]
   Genes: (k141_23_32 and k141_37_381) or (k141_37_122 and k141_37_381)

23. Cresol transport via diffusion
   4-Cresol [cytosol] -> 4-Cresol [extracellular space]

24. L-carnitine transport via ABC system
   ATP [cytosol] + L-Carnitine [extracellular space] + H2O [cytosol] -> ADP [cytosol] + L-Carnitine [cytosol] + H+ [cytosol] + Phosphate [cytosol]
   Genes: k141_30_101 and k141_30_102

25. Crotonobetaine transport in via ABC system
   ATP [cytosol] + Crotonobetaine [extracellular space] + H2O [cytosol] -> ADP [cytosol] + Crotonobetaine [cytosol] + H+ [cytosol] + Phosphate [cytosol]
   Genes: k141_30_101 or (k141_30_101 and k141_30_102)

26. L-cysteine transport via ABC system, EC 3.6.3.21
   ATP [cytosol] + L-Cysteine [extracellular space] + H2O [cytosol] -> ADP [cytosol] + L-Cysteine [cytosol] + H+ [cytosol] + Phosphate [cytosol]
   Genes: k141_12_26 or k141_12_27 or k141_37_209 or k141_37_27 or (k141_12_24 and k141_12_26 and k141_23_7)

27. Major Facilitator(MFS) TCDB:2.A.1.14.6
   Chloride [extracellular space] <-> Chloride [cytosol]
   Genes: k141_28_41

28. D-alanine transport via proton symport
   D-Alanine [extracellular space] + H+ [extracellular space] -> D-Alanine [cytosol] + H+ [cytosol]
   Genes: k141_28_35 or k141_44_17

29. Dodecanoate transport via proton symport
   Dodecanoate (n-C12:0) [periplasm] + H+ [periplasm] -> Dodecanoate (n-C12:0) [cytosol] + H+ [cytosol]

30. Dipeptide transport via ABC system  ala asp
   Ala L asp L [extracellular space] + ATP [cytosol] + H2O [cytosol] -> ADP [cytosol] + Ala L asp L [cytosol] + H+ [cytosol] + Phosphate [cytosol]
   Genes: k141_16_93 and k141_37_122

31. Dipeptide transport via ABC system  gly glu
   ATP [cytosol] + Gly glu L [extracellular space] + H2O [cytosol] -> ADP [cytosol] + Gly glu L [cytosol] + H+ [cytosol] + Phosphate [cytosol]
   Genes: k141_16_93 and k141_37_122

32. Dipeptide transport via ABC system  met ala
   ATP [cytosol] + H2O [cytosol] + Met L ala L C8H16N2O3S [extracellular space] -> ADP [cytosol] + H+ [cytosol] + Met L ala L C8H16N2O3S [cytosol] + Phosphate [cytosol]
   Genes: k141_16_93 and k141_37_122

33. Dipeptide transport via ABC system  gly asp
   ATP [cytosol] + Gly asp L [extracellular space] + H2O [cytosol] -> ADP [cytosol] + Gly asp L [cytosol] + H+ [cytosol] + Phosphate [cytosol]
   Genes: k141_16_93 and k141_37_122

34. Dipeptide transport via ABC system  gly pro L
   ATP [cytosol] + Gly pro L C7H12N2O3 [extracellular space] + H2O [cytosol] -> ADP [cytosol] + Gly pro L C7H12N2O3 [cytosol] + H+ [cytosol] + Phosphate [cytosol]
   Genes: k141_16_93 and k141_37_122

35. Dipeptide transport via ABC system  cgly
   ATP [cytosol] + Cys Gly [extracellular space] + H2O [cytosol] -> ADP [cytosol] + Cys Gly [cytosol] + H+ [cytosol] + Phosphate [cytosol]
   Genes: k141_16_93 and k141_37_122

36. Dipeptide transport via ABC system  ala glu
   Ala L glu L [extracellular space] + ATP [cytosol] + H2O [cytosol] -> ADP [cytosol] + Ala L glu L [cytosol] + H+ [cytosol] + Phosphate [cytosol]
   Genes: k141_16_93 and k141_37_122

37. Dipeptide transport via ABC system  gly asn
   ATP [cytosol] + Gly asn L [extracellular space] + H2O [cytosol] -> ADP [cytosol] + Gly asn L [cytosol] + H+ [cytosol] + Phosphate [cytosol]
   Genes: k141_16_93 and k141_37_122

38. 5-Deoxy-D-ribose transport by diffusion
   5'-deoxyribose [cytosol] -> 5'-deoxyribose [extracellular space]

39. D-serine transport via proton symport
   H+ [extracellular space] + D-Serine [extracellular space] -> H+ [cytosol] + D-Serine [cytosol]
   Genes: k141_44_17

40. Iron (II) transport via ABC system
   ATP [cytosol] + Fe2+ [extracellular space] + H2O [cytosol] -> ADP [cytosol] + Fe2+ [cytosol] + H+ [cytosol] + Phosphate [cytosol]
   Genes: k141_15_60 or k141_16_100 or k141_38_13 or (k141_15_60 and k141_16_99) or (k141_16_100 and k141_16_99) or (k141_30_8 and k141_42_99) or (k141_38_12 and k141_38_13)

41. Iron (III) transport via ABC system, EC 3.6.3.30
   ATP [cytosol] + Iron (Fe3+) [extracellular space] + H2O [cytosol] -> ADP [cytosol] + Iron (Fe3+) [cytosol] + H+ [cytosol] + Phosphate [cytosol]
   Genes: k141_12_16 or k141_30_12 or k141_30_7 or k141_38_18 or k141_38_45 or (k141_30_12 and k141_30_7) or (k141_30_12 and k141_38_18) or (k141_30_12 and k141_38_45) or (k141_30_7 and k141_38_11) or (k141_30_7 and k141_38_12) or (k141_30_7 and k141_38_18) or (k141_38_18 and k141_38_45) or (k141_30_12 and k141_30_7 and k141_38_18) or (k141_30_12 and k141_38_18 and k141_38_45)

42. Iron  III  dicitrate transport via ABC system
   ATP [cytosol] + 2 Citrate [extracellular space] + Iron (Fe3+) [extracellular space] + H2O [cytosol] -> ADP [cytosol] + 2 Citrate [cytosol] + Iron (Fe3+) [cytosol] + H+ [cytosol] + Phosphate [cytosol]
   Genes: k141_30_12 or k141_30_8 or k141_38_35 or k141_38_44 or (k141_30_12 and k141_30_7) or (k141_30_12 and k141_38_12) or (k141_30_12 and k141_30_7 and k141_38_12)

43. D-fructose transport via PEP:Pyr PTS
   D-Fructose [extracellular space] + Phosphoenolpyruvate [cytosol] -> D-Fructose 1-phosphate [cytosol] + Pyruvate [cytosol]
   Genes: k141_30_55

44. Fumarate reversible transport via symport
   Fumarate [extracellular space] + H+ [extracellular space] -> Fumarate [cytosol] + H+ [cytosol]
   Genes: k141_37_330

45. Galactitol transport via PEP:Pyr PTS
   Galactitol [extracellular space] + Phosphoenolpyruvate [cytosol] -> Galactitol 1-phosphate [cytosol] + Pyruvate [cytosol]
   Genes: k141_30_55

46. D-galactose transport via ABC system, EC 3.6.3.17
   ATP [cytosol] + D-Galactose [extracellular space] + H2O [cytosol] -> ADP [cytosol] + D-Galactose [cytosol] + H+ [cytosol] + Phosphate [cytosol]
   Genes: k141_47_154

47. D galactose transport in via proton symport
   D-Galactose [extracellular space] + H+ [extracellular space] -> D-Galactose [cytosol] + H+ [cytosol]
   Genes: k141_42_55

48. D-glucosamine transport via PEP:Pyr PTS
   D-Glucosamine [extracellular space] + Phosphoenolpyruvate [cytosol] -> D-Glucosamine 6-phosphate [cytosol] + Pyruvate [cytosol]
   Genes: k141_30_55

49. D-glucuronate transport via proton symport, reversible
   D-Glucuronate [extracellular space] + H+ [extracellular space] -> D-Glucuronate [cytosol] + H+ [cytosol]
   Genes: k141_30_118

50. D-glucose transport via ABC system, EC 3.6.3.17
   ATP [cytosol] + D-Glucose [extracellular space] + H2O [cytosol] -> ADP [cytosol] + D-Glucose [cytosol] + H+ [cytosol] + Phosphate [cytosol]
   Genes: k141_47_268 or (k141_47_267 and k141_47_268)

51. D-glucose transport via PEP:Pyr PTS
   D-Glucose [extracellular space] + Phosphoenolpyruvate [cytosol] -> D-Glucose 6-phosphate [cytosol] + Pyruvate [cytosol]
   Genes: k141_30_55

52. L-glutamine transport via ABC system, EC 3.6.3.21
   ATP [cytosol] + L-Glutamine [extracellular space] + H2O [cytosol] -> ADP [cytosol] + L-Glutamine [cytosol] + H+ [cytosol] + Phosphate [cytosol]
   Genes: k141_12_26 or k141_12_27 or k141_13_38 or k141_37_209 or k141_37_27 or (k141_12_24 and k141_12_27) or (k141_12_26 and k141_12_27 and k141_37_208) or (k141_12_24 and k141_12_26 and k141_12_27 and k141_50_19)

53. L-glutamate transport via ABC system, EC 3.6.3.21
   ATP [cytosol] + L-Glutamate [extracellular space] + H2O [cytosol] -> ADP [cytosol] + L-Glutamate [cytosol] + H+ [cytosol] + Phosphate [cytosol]
   Genes: k141_12_26 or k141_12_27 or k141_37_209 or k141_37_27 or (k141_12_26 and k141_12_27)

54. L glutamate transport via proton symport  reversible
   L-Glutamate [extracellular space] + H+ [extracellular space] -> L-Glutamate [cytosol] + H+ [cytosol]
   Genes: k141_29_111 or k141_37_173 or k141_37_330

55. Na+/glutamate symport
   L-Glutamate [extracellular space] + Sodium [extracellular space] -> L-Glutamate [cytosol] + Sodium [cytosol]
   Genes: k141_29_111 or k141_29_86 or k141_37_173 or k141_37_330

56. Glycine betaine transport via ABC system
   ATP [cytosol] + Glycine betaine [extracellular space] + H2O [cytosol] -> ADP [cytosol] + Glycine betaine [cytosol] + H+ [cytosol] + Phosphate [cytosol]
   Genes: k141_30_101 or (k141_29_101 and k141_29_95) or (k141_29_102 and k141_29_96) or (k141_30_101 and k141_30_102)

57. Sn-Glycerol 3-phosphate transport via ABC system, EC 3.6.3.20
   ATP [cytosol] + Glycerol 3-phosphate [extracellular space] + H2O [cytosol] -> ADP [cytosol] + Glycerol 3-phosphate [cytosol] + H+ [cytosol] + Phosphate [cytosol]
   Genes: k141_47_266 and k141_47_267 and k141_47_268

58. Gly-Cys ABC transporters
   ATP [cytosol] + Gly-Cys [extracellular space] + H2O [cytosol] -> ADP [cytosol] + Gly-Cys [cytosol] + Phosphate [cytosol]

59. Dipeptide transport via ABC system gly-gln
   ATP [cytosol] + Gly-Gln [extracellular space] + H2O [cytosol] -> ADP [cytosol] + Gly-Gln [cytosol] + H+ [cytosol] + Phosphate [cytosol]

60. Tripeptide transport
   ATP [cytosol] + Glycine-glycine-glutamine tripeptide [extracellular space] + H2O [cytosol] -> ADP [cytosol] + Glycine-glycine-glutamine tripeptide [cytosol] + H+ [cytosol] + Phosphate [cytosol]

61. Gly-Leu ABC transporters
   ATP [cytosol] + Gly-Leu [extracellular space] + H2O [cytosol] -> ADP [cytosol] + Gly-Leu [cytosol] + Phosphate [cytosol]

62. Dipeptide transport via ABC system gly-met
   ATP [cytosol] + Gly-Met [extracellular space] + H2O [cytosol] -> ADP [cytosol] + Gly-Met [cytosol] + H+ [cytosol] + Phosphate [cytosol]

63. Gly-Phe ABC transporters
   ATP [cytosol] + Gly-Phe [extracellular space] + H2O [cytosol] -> ADP [cytosol] + Gly-Phe [cytosol] + Phosphate [cytosol]

64. Gly-Try ABC transporters
   ATP [cytosol] + Gly-Tyr [extracellular space] + H2O [cytosol] -> ADP [cytosol] + Gly-Tyr [cytosol] + Phosphate [cytosol]

65. Glycine transport via ABC system
   ATP [cytosol] + Glycine [periplasm] + H2O [cytosol] -> ADP [cytosol] + Glycine [cytosol] + H+ [cytosol] + Phosphate [cytosol]
   Genes: (k141_12_27 and k141_37_294 and k141_50_19) or (k141_23_7 and k141_23_9 and k141_28_139 and k141_28_141)

66. Glutathione transport
   ATP [cytosol] + Reduced glutathione [extracellular space] + H2O [cytosol] -> ADP [cytosol] + Reduced glutathione [cytosol] + H+ [cytosol] + Phosphate [cytosol]
   Genes: k141_23_32 or (k141_12_26 and k141_12_27) or (k141_12_26 and k141_23_7) or (k141_16_92 and k141_16_94 and k141_16_95) or (k141_16_94 and k141_16_95 and k141_37_124) or (k141_16_92 and k141_16_94 and k141_16_95 and k141_23_33) or (k141_16_94 and k141_16_95 and k141_23_33 and k141_37_124)

67. H2s transport (diffusion)
   Hydrogen sulfide [cytosol] <-> Hydrogen sulfide [extracellular space]
   Genes: none (spontaneous)

68. Bicarbonate transport via ABC
   ATP [cytosol] + H2O [cytosol] + Bicarbonate [extracellular space] -> ADP [cytosol] + H+ [cytosol] + Bicarbonate [cytosol] + Phosphate [cytosol]
   Genes: k141_13_115

69. Heme transport via ABC system, EC 3.6.3.41
   ATP [cytosol] + H2O [cytosol] + Protoheme [extracellular space] -> ADP [cytosol] + H+ [cytosol] + Protoheme [cytosol] + Phosphate [cytosol]
   Genes: k141_30_8 or k141_38_12

70. Hexanesulfonate transport via ABC system
   ATP [cytosol] + H2O [cytosol] + Hexanesulfonate [extracellular space] -> ADP [cytosol] + H+ [cytosol] + Hexanesulfonate [cytosol] + Phosphate [cytosol]
   Genes: k141_13_115 and k141_15_36

71. L-histidine transport via ABC system, EC 3.6.3.21
   ATP [cytosol] + H2O [cytosol] + L-Histidine [extracellular space] -> ADP [cytosol] + H+ [cytosol] + L-Histidine [cytosol] + Phosphate [cytosol]
   Genes: k141_12_25 or k141_12_26 or k141_12_27 or k141_37_209 or k141_37_27 or k141_37_293

72. Hydroxymethl pyrimidine phosphate ABC transport
   4-Amino-5-hydroxymethyl-2-methylpyrimidine [extracellular space] + ATP [cytosol] + H2O [cytosol] -> 4-Amino-5-hydroxymethyl-2-methylpyrimidine [cytosol] + ADP [cytosol] + H+ [cytosol] + Phosphate [cytosol]
   Genes: k141_38_47

73. Na+/succinate symporter
   Sodium [extracellular space] + Succinate [extracellular space] -> Sodium [cytosol] + Succinate [cytosol]
   Genes: k141_13_3

74. L-isoleucine transport via ABC system
   ATP [cytosol] + H2O [cytosol] + L-Isoleucine [extracellular space] -> ADP [cytosol] + H+ [cytosol] + L-Isoleucine [cytosol] + Phosphate [cytosol]
   Genes: k141_12_26 or k141_12_27 or k141_37_209 or k141_37_27 or (k141_23_10 and k141_23_11 and k141_23_7 and k141_23_9 and k141_28_139)

75. L isoleucine reversible transport via proton symport
   H+ [extracellular space] + L-Isoleucine [extracellular space] -> H+ [cytosol] + L-Isoleucine [cytosol]
   Genes: k141_47_107 or k141_8_9

76. Myo-Inositol transport (transport mechanism unknown - evidence from biolog data)
   Myo-Inositol [extracellular space] <-> Myo-Inositol [cytosol]

77. Inositol transport in via ABC transport
   ATP [cytosol] + H2O [cytosol] + Myo-Inositol [extracellular space] -> ADP [cytosol] + H+ [cytosol] + Myo-Inositol [cytosol] + Phosphate [cytosol]
   Genes: k141_12_16

78. Lactose transport via ABC system (import)
   ATP [cytosol] + H2O [cytosol] + Lactose [extracellular space] -> ADP [cytosol] + H+ [cytosol] + Lactose [cytosol] + Phosphate [cytosol]
   Genes: k141_37_122

79. L-leucine transport via ABC system
   ATP [cytosol] + H2O [cytosol] + L-Leucine [extracellular space] -> ADP [cytosol] + H+ [cytosol] + L-Leucine [cytosol] + Phosphate [cytosol]
   Genes: k141_12_26 or k141_12_27 or k141_37_209 or k141_37_27 or (k141_23_10 and k141_23_11 and k141_23_7 and k141_23_9 and k141_28_139)

80. L-leucine transport in via sodium symport
   L-Leucine [periplasm] + Sodium [periplasm] <-> L-Leucine [cytosol] + Sodium [cytosol]
   Genes: k141_47_107

81. L leucine reversible transport via proton symport
   H+ [extracellular space] + L-Leucine [extracellular space] -> H+ [cytosol] + L-Leucine [cytosol]
   Genes: k141_47_107 or k141_8_9

82. Tripeptide transport
   ATP [cytosol] + H2O [cytosol] + Lysine-glutamine-glycine tripeptide [extracellular space] -> ADP [cytosol] + H+ [cytosol] + Lysine-glutamine-glycine tripeptide [cytosol] + Phosphate [cytosol]

83. MALTHPabc
   ATP [cytosol] + H2O [cytosol] + Maltoheptaose [extracellular space] -> ADP [cytosol] + H+ [cytosol] + Maltoheptaose [cytosol] + Phosphate [cytosol]
   Genes: k141_47_268

84. Maltohexaose transport via ABC system
   ATP [cytosol] + H2O [cytosol] + Maltohexaose [extracellular space] -> ADP [cytosol] + H+ [cytosol] + Maltohexaose [cytosol] + Phosphate [cytosol]
   Genes: k141_47_268

85. Maltose transport via ABC system, EC 3.6.3.19
   ATP [cytosol] + H2O [cytosol] + Maltose [extracellular space] -> ADP [cytosol] + H+ [cytosol] + Maltose [cytosol] + Phosphate [cytosol]
   Genes: k141_47_268 or (k141_47_267 and k141_47_268)

86. Maltose transport via PEP:Pyr PTS
   Maltose [extracellular space] + Phosphoenolpyruvate [cytosol] -> Maltose 6'-phosphate [cytosol] + Pyruvate [cytosol]
   Genes: k141_30_55

87. L malate reversible transport via proton symport
   H+ [extracellular space] + L-Malate [extracellular space] -> H+ [cytosol] + L-Malate [cytosol]
   Genes: k141_37_330

88. Namalate symporter
   L-Malate [extracellular space] + Sodium [extracellular space] -> L-Malate [cytosol] + Sodium [cytosol]
   Genes: k141_13_3

89. MAN1P transport inout via proton symport
   H+ [extracellular space] + D-Mannose 1-phosphate [extracellular space] <-> H+ [cytosol] + D-Mannose 1-phosphate [cytosol]

90. D-mannose transport via PEP:Pyr PTS
   D-Mannose [extracellular space] + Phosphoenolpyruvate [cytosol] -> D-Mannose 6-phosphate [cytosol] + Pyruvate [cytosol]
   Genes: k141_30_55

91. D-methionine transport via ABC system
   ATP [cytosol] + H2O [cytosol] + D-Methionine [extracellular space] -> ADP [cytosol] + H+ [cytosol] + D-Methionine [cytosol] + Phosphate [cytosol]
   Genes: (k141_42_59 and k141_42_60) or (k141_42_60 and k141_44_2) or (k141_12_25 and k141_12_26 and k141_12_27) or (k141_42_58 and k141_42_59 and k141_42_60) or (k141_42_59 and k141_42_60 and k141_44_2)

92. L-Methionine S-oxide transport via ABC system
   ATP [cytosol] + H2O [cytosol] + L-Methionine Sulfoxide [extracellular space] -> ADP [cytosol] + H+ [cytosol] + L-Methionine Sulfoxide [cytosol] + Phosphate [cytosol]
   Genes: k141_44_2

93. L-Methionine R-oxide transport via ABC system
   ATP [cytosol] + H2O [cytosol] + L-methionine-R-sulfoxide [extracellular space] -> ADP [cytosol] + H+ [cytosol] + L-methionine-R-sulfoxide [cytosol] + Phosphate [cytosol]
   Genes: k141_44_2

94. L-methionine transport via ABC system
   ATP [cytosol] + H2O [cytosol] + L-Methionine [extracellular space] -> ADP [cytosol] + H+ [cytosol] + L-Methionine [cytosol] + Phosphate [cytosol]
   Genes: k141_12_26 or k141_12_27 or k141_37_209 or k141_37_27 or k141_42_60 or (k141_42_59 and k141_42_60) or (k141_42_59 and k141_44_2) or (k141_42_60 and k141_44_2) or (k141_12_25 and k141_12_26 and k141_12_27) or (k141_42_58 and k141_42_59 and k141_42_60) or (k141_42_59 and k141_42_60 and k141_44_2)

95. Na+/fumarate symporter
   Fumarate [extracellular space] + Sodium [extracellular space] -> Fumarate [cytosol] + Sodium [cytosol]
   Genes: k141_13_3

96. Mannitol transport via PEP:Pyr PTS
   D-Mannitol [extracellular space] + Phosphoenolpyruvate [cytosol] -> D-Mannitol 1-phosphate [cytosol] + Pyruvate [cytosol]
   Genes: k141_30_55

97. Methanesulfonate transport via ABC system
   ATP [cytosol] + H2O [cytosol] + Methanesulfonate [extracellular space] -> ADP [cytosol] + H+ [cytosol] + Methanesulfonate [cytosol] + Phosphate [cytosol]
   Genes: k141_13_115 and k141_15_36

98. NADH: quinone oxidoreductas, NQR-type
   4 H+ [cytosol] + Sodium [cytosol] + Nicotinamide adenine dinucleotide - reduced [cytosol] + Ubiquinone-8 [cytosol] -> 3 H+ [periplasm] + Sodium [periplasm] + Nicotinamide adenine dinucleotide [cytosol] + Ubiquinol-8 [cytosol]
   Genes: k141_37_97 and k141_37_98

99. Potassium/sodium symport system (periplasm)
   Potassium [periplasm] + Sodium [periplasm] -> Potassium [cytosol] + Sodium [cytosol]
   Genes: k141_47_91

100. Potassium transport via uniport (facilitated diffusion)
   Potassium [extracellular space] <-> Potassium [cytosol]
   Genes: k141_38_2 or k141_38_4 or k141_47_92

101. NAKtr
   Potassium [cytosol] + Sodium [extracellular space] -> Potassium [extracellular space] + Sodium [cytosol]
   Genes: k141_30_77

102. Cadminum transport out via antiport
   Cadmium [cytosol] + H+ [extracellular space] + Potassium [extracellular space] -> Cadmium [extracellular space] + H+ [cytosol] + Potassium [cytosol]
   Genes: k141_16_89

103. Potassium ABC transporter, EC 3.6.3.10, 3.6.3.12
   ATP [cytosol] + H2O [cytosol] + Potassium [extracellular space] -> ADP [cytosol] + H+ [cytosol] + Potassium [cytosol] + Phosphate [cytosol]
   Genes: k141_22_6 or k141_22_7 or k141_22_8 or (k141_22_6 and k141_22_7 and k141_22_8)

104. Zinc transport out via antiport
   H+ [extracellular space] + Potassium [extracellular space] + Zinc [cytosol] -> H+ [cytosol] + Potassium [cytosol] + Zinc [extracellular space]
   Genes: k141_16_89

105. Zinc transport via ABC system, EC 3.6.3.5
   ATP [cytosol] + H2O [cytosol] + Zinc [extracellular space] -> ADP [cytosol] + H+ [cytosol] + Phosphate [cytosol] + Zinc [cytosol]
   Genes: k141_16_98 or k141_28_30 or (k141_28_29 and k141_28_30) or (k141_28_29 and k141_28_31) or (k141_16_95 and k141_23_32 and k141_37_125) or (k141_28_29 and k141_28_30 and k141_28_31)

106. Sodium proton antiporter (H:NA is 2)
   2 H+ [extracellular space] + Sodium [cytosol] -> 2 H+ [cytosol] + Sodium [extracellular space]
   Genes: (k141_42_41 and k141_42_44) or (k141_42_35 and k141_42_41 and k141_47_97)

107. Ammonia ireversible transport (periplasm)
   H+ [periplasm] + Ammonium [periplasm] -> H+ [cytosol] + Ammonium [cytosol]
   Genes: k141_28_21

108. Phenylethylalcohol transport
   Phenylethyl alcohol [cytosol] <-> Phenylethyl alcohol [extracellular space]

109. PIMEtr
   Pimelate [extracellular space] -> Pimelate [cytosol]

110. Phosphate transport via ABC system, EC 3.6.3.27
   ATP [cytosol] + H2O [cytosol] + Phosphate [extracellular space] -> ADP [cytosol] + H+ [cytosol] + 2 Phosphate [cytosol]
   Genes: k141_47_72 or k141_47_73 or k141_47_74 or k141_47_75 or (k141_47_74 and k141_47_75) or (k141_47_73 and k141_47_74 and k141_47_75) or (k141_47_72 and k141_47_73 and k141_47_74 and k141_47_75)

111. Phosphate transport in/out via three Na+ symporter
   3 Sodium [extracellular space] + Phosphate [extracellular space] -> 3 Sodium [cytosol] + Phosphate [cytosol]
   Genes: k141_16_78

112. Inorganic diphosphatase (sodium translocation)
   H2O [cytosol] + Sodium [cytosol] + Diphosphate [cytosol] -> H+ [cytosol] + Sodium [extracellular space] + 2 Phosphate [cytosol]
   Genes: k141_30_109

113. Propanoyl phosphate transport (transport mechanism unknown - evidence from biolog data)
   Propanoyl phosphate [extracellular space] <-> Propanoyl phosphate [cytosol]

114. Diphosphate transport in via ABC system
   ATP [cytosol] + H2O [cytosol] + Diphosphate [extracellular space] -> ADP [cytosol] + H+ [cytosol] + Phosphate [cytosol] + Diphosphate [cytosol]
   Genes: k141_47_72 and k141_47_73 and k141_47_74 and k141_47_75

115. Tripeptide Opp3 transport
   ATP [cytosol] + H2O [cytosol] + Proline-histidine-glutamine tripeptide [extracellular space] -> ADP [cytosol] + H+ [cytosol] + Phosphate [cytosol] + Proline-histidine-glutamine tripeptide [cytosol]
   Genes: k141_16_94 and k141_16_95 and k141_16_96

116. L-proline transport via ABC system
   ATP [cytosol] + H2O [cytosol] + L-Proline [extracellular space] -> ADP [cytosol] + H+ [cytosol] + Phosphate [cytosol] + L-Proline [cytosol]
   Genes: k141_12_26 or k141_12_27 or k141_37_209 or k141_37_27 or (k141_29_101 and k141_29_95) or (k141_29_102 and k141_29_96) or (k141_30_101 and k141_30_102) or (k141_30_102 and k141_36_39)

117. Putrescine transport via ABC system, EC 3.6.3.31
   ATP [cytosol] + H2O [cytosol] + Putrescine [extracellular space] -> ADP [cytosol] + H+ [cytosol] + Phosphate [cytosol] + Putrescine [cytosol]
   Genes: k141_13_109 or k141_28_79 or (k141_12_16 and k141_13_107 and k141_13_108) or (k141_12_16 and k141_13_105 and k141_13_107 and k141_13_108) or (k141_13_106 and k141_13_107 and k141_13_108 and k141_13_109) or (k141_13_106 and k141_13_107 and k141_13_108 and k141_38_47)

118. Riboflavin transport in via proton symport
   H+ [extracellular space] + Riboflavin C17H20N4O6 [extracellular space] -> H+ [cytosol] + Riboflavin C17H20N4O6 [cytosol]
   Genes: k141_47_33 and k141_47_34 and k141_47_35

119. L-Rhamnose transport (transport mechanism unknown - evidence from biolog data)
   L-Rhamnose [extracellular space] <-> L-Rhamnose [cytosol]

120. L-rhamnose transport (ATP-dependent)
   ATP [cytosol] + H2O [cytosol] + L-Rhamnose [extracellular space] -> ADP [cytosol] + H+ [cytosol] + Phosphate [cytosol] + L-Rhamnose [cytosol]
   Genes: k141_16_96

121. Tripeptide transport
   ATP [cytosol] + H2O [cytosol] + Serine-glutamine-glycine tripeptide [extracellular space] -> ADP [cytosol] + H+ [cytosol] + Phosphate [cytosol] + Serine-glutamine-glycine tripeptide [cytosol]
   Genes: k141_16_94 and k141_16_95 and k141_16_96

122. L-serine transport via ABC system (periplasm)
   ATP [cytosol] + H2O [cytosol] + L-Serine [periplasm] -> ADP [cytosol] + H+ [cytosol] + Phosphate [cytosol] + L-Serine [cytosol]
   Genes: k141_23_7 and k141_23_9 and k141_28_139 and k141_28_141

123. Siderophore Mediated Iron Acquisition: Staphyloferrin B transport via ABC
   ATP [cytosol] + H2O [cytosol] + Iron bound extracellular staphyloferrin A [extracellular space] -> ADP [cytosol] + Fe2+ [cytosol] + H+ [cytosol] + Phosphate [cytosol] + Staphyloferrin A [cytosol]
   Genes: k141_38_12 and k141_38_13

124. Siderophore Mediated Iron Acquisition: Staphyloferrin A export
   ATP [cytosol] + H2O [cytosol] + Staphyloferrin A [cytosol] -> ADP [cytosol] + H+ [cytosol] + Phosphate [cytosol] + Staphyloferrin A [extracellular space]
   Genes: k141_38_13

125. Spermidine transport via ABC system, EC 3.6.3.31
   ATP [cytosol] + H2O [cytosol] + Spermidine [extracellular space] -> ADP [cytosol] + H+ [cytosol] + Phosphate [cytosol] + Spermidine [cytosol]
   Genes: k141_13_107 or k141_13_109 or (k141_12_16 and k141_13_107 and k141_13_108) or (k141_12_16 and k141_13_105 and k141_13_107 and k141_13_108) or (k141_13_106 and k141_13_107 and k141_13_108 and k141_13_109) or (k141_13_106 and k141_13_107 and k141_13_108 and k141_38_47)

126. Sucrose transport via PEP:Pyr PTS
   Phosphoenolpyruvate [cytosol] + Sucrose [extracellular space] -> Pyruvate [cytosol] + Sucrose 6-phosphate [cytosol]
   Genes: k141_30_55

127. Sulfate transport via ABC system, EC 3.6.3.25
   ATP [cytosol] + H2O [cytosol] + Sulfate [extracellular space] -> ADP [cytosol] + H+ [cytosol] + Phosphate [cytosol] + Sulfate [cytosol]
   Genes: k141_12_17 or k141_16_44 or k141_28_57 or k141_28_79 or (k141_12_17 and k141_28_57)

128. Sulfur diffusion
   Sulfur [extracellular space] <-> Sulfur [cytosol]
   Genes: none (spontaneous)

129. Taurine transport via ABC system, EC 3.6.3.36
   ATP [cytosol] + H2O [cytosol] + Taurine [extracellular space] -> ADP [cytosol] + H+ [cytosol] + Phosphate [cytosol] + Taurine [cytosol]
   Genes: k141_13_115 or k141_15_36 or (k141_13_115 and k141_15_36) or (k141_15_36 and k141_15_37)

130. Thiamine transport via ABC system
   ATP [cytosol] + H2O [cytosol] + Thiamin [extracellular space] -> ADP [cytosol] + H+ [cytosol] + Phosphate [cytosol] + Thiamin [cytosol]
   Genes: k141_38_47

131. L threonine reversible transport via proton symport
   H+ [extracellular space] + L-Threonine [extracellular space] -> H+ [cytosol] + L-Threonine [cytosol]
   Genes: k141_29_146

132. Alpha,alpha'-Trehalose 6-phosphate transport (transport mechanism unknown - evidence from biolog data)
   Alpha,alpha'-Trehalose 6-phosphate [extracellular space] <-> Alpha,alpha'-Trehalose 6-phosphate [cytosol]

133. Trehalose  transport via ABC system
   ATP [cytosol] + H2O [cytosol] + Trehalose [extracellular space] -> ADP [cytosol] + H+ [cytosol] + Phosphate [cytosol] + Trehalose [cytosol]
   Genes: k141_47_268

134. Trehalose transport via PEP:Pyr PTS, EC 2.7.1.69
   Phosphoenolpyruvate [cytosol] + Trehalose [extracellular space] -> Pyruvate [cytosol] + Alpha,alpha'-Trehalose 6-phosphate [cytosol]
   Genes: k141_30_55

135. Thiosulfate transport via ABC system, EC 3.6.3.25
   ATP [cytosol] + H2O [cytosol] + Thiosulfate [extracellular space] -> ADP [cytosol] + H+ [cytosol] + Phosphate [cytosol] + Thiosulfate [cytosol]
   Genes: k141_12_17 or k141_16_44 or k141_28_57 or (k141_12_17 and k141_28_57)

136. Uracil transport in via proton symport
   H+ [extracellular space] + Uracil [extracellular space] -> H+ [cytosol] + Uracil [cytosol]
   Genes: k141_15_69

137. L-valine transport via ABC system
   ATP [cytosol] + H2O [cytosol] + L-Valine [extracellular space] -> ADP [cytosol] + H+ [cytosol] + Phosphate [cytosol] + L-Valine [cytosol]
   Genes: k141_12_26 or k141_12_27 or k141_37_209 or k141_37_27 or (k141_23_10 and k141_23_11 and k141_23_7 and k141_23_9 and k141_28_139)

138. L valine reversible transport via proton symport
   H+ [extracellular space] + L-Valine [extracellular space] -> H+ [cytosol] + L-Valine [cytosol]
   Genes: k141_47_107 or k141_8_9

139. Xanthine transport in via proton symport
   H+ [extracellular space] + Xanthine [extracellular space] -> H+ [cytosol] + Xanthine [cytosol]
   Genes: k141_15_69

140. D-xylose transport via ABC system
   ATP [cytosol] + H2O [cytosol] + D-Xylose [extracellular space] -> ADP [cytosol] + H+ [cytosol] + Phosphate [cytosol] + D-Xylose [cytosol]
   Genes: k141_37_122 or (k141_16_96 and k141_37_378) or (k141_47_155 and k141_47_156)

141. D-xylose transport in via proton symport
   H+ [extracellular space] + D-Xylose [extracellular space] -> H+ [cytosol] + D-Xylose [cytosol]
   Genes: k141_42_55

142. Facilitated diffusion
   Folate [extracellular space] -> Folate [cytosol]
   Genes: k141_47_33 and k141_47_34 and k141_47_35

143. Acetoin transport via ABC system
   R Acetoin [extracellular space] + ATP [cytosol] + H2O [cytosol] -> R Acetoin [cytosol] + ADP [cytosol] + H+ [cytosol] + Phosphate [cytosol]
   Genes: k141_13_38 or (k141_13_38 and k141_13_39)

144. Acetoin efflux  via ABC system
   R Acetoin [cytosol] + ATP [cytosol] + H2O [cytosol] -> R Acetoin [extracellular space] + ADP [cytosol] + H+ [cytosol] + Phosphate [cytosol]
   Genes: k141_13_38 and k141_13_39

145. Choline transport via ABC system
   ATP [cytosol] + Choline [extracellular space] + H2O [cytosol] -> ADP [cytosol] + Choline [cytosol] + H+ [cytosol] + Phosphate [cytosol]
   Genes: k141_30_101 and k141_30_102

146. T00114b
   ATP [cytosol] + Choline [cytosol] + H2O [cytosol] -> ADP [cytosol] + Choline [extracellular space] + H+ [cytosol] + Phosphate [cytosol]
   Genes: k141_30_101 and k141_30_102

147. Cobalt (Co+2) transport via diffusion (extracellular to cytoplasm)
   Co2+ [cytosol] <-> Co2+ [extracellular space]
   Genes: k141_16_89 or k141_37_233 or k141_37_337

148. Cobalt transport via ABC system
   ATP [cytosol] + Co2+ [extracellular space] + H2O [cytosol] -> ADP [cytosol] + Co2+ [cytosol] + H+ [cytosol] + Phosphate [cytosol]
   Genes: k141_38_47 or k141_47_33 or (k141_16_95 and k141_23_32 and k141_37_125) or (k141_47_33 and k141_47_34 and k141_47_35)

149. Copper transport via ABC system, EC 3.6.3.4
   ATP [cytosol] + Copper [extracellular space] + H2O [cytosol] -> ADP [cytosol] + Copper [cytosol] + H+ [cytosol] + Phosphate [cytosol]
   Genes: k141_47_43

150. Copper export via ATPase, EC 3.6.3.4
   ATP [cytosol] + Copper [cytosol] + H2O [cytosol] -> ADP [cytosol] + Copper [extracellular space] + H+ [cytosol] + Phosphate [cytosol]
   Genes: k141_47_43

151. Magnesium transport via ABC system, EC 3.6.3.2
   ATP [cytosol] + H2O [cytosol] + Magnesium [extracellular space] -> ADP [cytosol] + H+ [cytosol] + Magnesium [cytosol] + Phosphate [cytosol]
   Genes: k141_37_233 or k141_37_246

152. Magnesium transport in/out via permease (no H+)
   Magnesium [cytosol] <-> Magnesium [extracellular space]
   Genes: k141_16_89 or k141_28_137 or k141_37_233 or k141_37_337 or k141_47_403

153. Manganese transport via ABC system, EC 3.6.3.35
   ATP [cytosol] + H2O [cytosol] + Manganese [extracellular space] -> ADP [cytosol] + H+ [cytosol] + Manganese [cytosol] + Phosphate [cytosol]
   Genes: k141_12_69 or (k141_28_29 and k141_28_30) or (k141_28_29 and k141_28_31) or (k141_28_29 and k141_38_45) or (k141_28_30 and k141_28_31)

154. Mn2t
   2 H+ [extracellular space] + Manganese [cytosol] -> 2 H+ [cytosol] + Manganese [extracellular space]
   Genes: k141_42_91

155. Manganese transport in via proton symport
   H+ [extracellular space] + Manganese [extracellular space] -> H+ [cytosol] + Manganese [cytosol]
   Genes: k141_42_91

156. Molybdate transport via ABC system, EC 3.6.3.29
   ATP [cytosol] + H2O [cytosol] + Molybdate [extracellular space] -> ADP [cytosol] + H+ [cytosol] + Molybdate [cytosol] + Phosphate [cytosol]
   Genes: k141_12_17 or k141_13_120 or k141_28_57 or k141_28_80 or (k141_12_17 and k141_28_57)

157. T06232b, EC 3.6.3.29
   ATP [cytosol] + H2O [cytosol] + Molybdate [cytosol] -> ADP [cytosol] + H+ [cytosol] + Molybdate [extracellular space] + Phosphate [cytosol]
   Genes: k141_12_17

158. Nickel transport via ABC system, EC 3.6.3.24
   ATP [cytosol] + H2O [cytosol] + Nickel [extracellular space] -> ADP [cytosol] + H+ [cytosol] + Nickel [cytosol] + Phosphate [cytosol]
   Genes: k141_42_60 or (k141_16_94 and k141_23_32 and k141_23_33) or (k141_16_95 and k141_23_32 and k141_37_125) or (k141_16_92 and k141_16_93 and k141_16_95 and k141_23_34)

159. Nickel transport in/out via permease(noH+)
   Nickel [cytosol] <-> Nickel [extracellular space]

160. D-ribose transport via ABC system, EC 3.6.3.17
   ATP [cytosol] + H2O [cytosol] + D-Ribose [extracellular space] -> ADP [cytosol] + H+ [cytosol] + Phosphate [cytosol] + D-Ribose [cytosol]
   Genes: k141_47_268 or (k141_47_155 and k141_47_156) or (k141_47_267 and k141_47_268) or (k141_47_154 and k141_47_155 and k141_47_156) or (k141_47_155 and k141_47_156 and k141_47_157) or (k141_47_154 and k141_47_155 and k141_47_156 and k141_47_157)

161. D ribose transport out via ABC system
   ATP [cytosol] + H2O [cytosol] + D-Ribose [cytosol] -> ADP [cytosol] + H+ [cytosol] + Phosphate [cytosol] + D-Ribose [extracellular space]
   Genes: k141_47_154 and k141_47_155 and k141_47_156 and k141_47_157

Genes: k141_30_55, k141_13_38, k141_13_39, k141_12_26, k141_12_27, k141_37_209, k141_37_27, k141_23_10, k141_23_11, k141_23_7, k141_23_9, k141_28_139, k141_42_55, k141_29_43, k141_29_111, k141_37_173, k141_37_330, k141_47_33, k141_47_34, k141_47_35, k141_34_7, k141_16_98, k141_47_43, k141_16_89, k141_23_32, k141_37_381, k141_37_122, k141_30_101, k141_30_102, k141_37_233, k141_37_337, k141_38_47, k141_16_95, k141_37_125, k141_12_24, k141_28_41, k141_28_35, k141_44_17, k141_16_93, k141_15_60, k141_16_100, k141_38_13, k141_16_99, k141_30_8, k141_42_99, k141_38_12, k141_12_16, k141_30_12, k141_30_7, k141_38_18, k141_38_45, k141_38_11, k141_38_35, k141_38_44, k141_47_154, k141_30_118, k141_47_268, k141_47_267, k141_37_208, k141_50_19, k141_29_86, k141_29_101, k141_29_95, k141_29_102, k141_29_96, k141_47_266, k141_37_294, k141_28_141, k141_16_92, k141_16_94, k141_37_124, k141_23_33, k141_13_115, k141_15_36, k141_12_25, k141_37_293, k141_13_3, k141_47_107, k141_8_9, k141_22_6, k141_22_7, k141_22_8, k141_38_2, k141_38_4, k141_47_92, k141_42_59, k141_42_60, k141_44_2, k141_42_58, k141_37_246, k141_28_137, k141_47_403, k141_12_69, k141_28_29, k141_28_30, k141_28_31, k141_42_91, k141_12_17, k141_13_120, k141_28_57, k141_28_80, k141_37_97, k141_37_98, k141_47_91, k141_30_77, k141_42_41, k141_42_44, k141_42_35, k141_47_97, k141_28_21, k141_23_34, k141_47_72, k141_47_73, k141_47_74, k141_47_75, k141_16_78, k141_30_109, k141_16_96, k141_36_39, k141_13_109, k141_28_79, k141_13_107, k141_13_108, k141_13_105, k141_13_106, k141_47_155, k141_47_156, k141_47_157, k141_16_44, k141_15_37, k141_29_146, k141_15_69, k141_37_378

Subsystem: Transport